1787.14 (emmamglass/ProbioticsAndWomensHealth): Valine, leucine and isoleucine degradation
Organism: Mycobacterium szulgai
21 reactions and 119 genes.
The model file names no subsystems; reactions are grouped by the subsystem or pathway that their identifiers have in BiGG, VMH, KEGG or MetaCyc, so a group may be only a fragment of its pathway.
Gene identifiers with a prefix, such as mtuc:J113_21320, appear to be sequence matches in KEGG and can belong to other species.

reaction | equation | compartment | EC | gene rule | PMID
rxn27956_c: Isovaleryl-Coa Dehydrogenase | Isovaleryl-CoA + FAD ⇌ Dimethylacryloyl-CoA + FADH2 | cytosol | 1.3.8.4, 1.3.99.10, 1.3.99.3 | mtuc:J113_21320 or sphk:SKP52_08785 or reh:H16_B0722 or psee:FRP1_20730 or fre:Franean1_4497 or rpe:RPE_3823 or mkn:MKAN_15015 or mia:OCU_02740 or rpa:RPA1709 or mmm:W7S_01105 or mshg:MSG_00141 or gor:KTR9_2786 or rpa:RPA1710 or mkn:MKAN_16700 or mmi:MMAR_3982 or eke:EK0264_09235 or mkn:MKAN_10000 or pseh:XF36_10175 or rpa:RPA1236 or mkn:MKAN_22250 or rpc:RPC_2197 or psey:GU243_03785 or cuh:BJN34_31060 or mshg:MSG_00313 or mhad:B586_16330 or mmi:MMAR_0331 or fal:FRAAL2621 or rer:RER_21020 or mmae:MMARE11_43460 or rha:RHA1_ro10306 or rca:Rcas_1889 or hyn:F9K07_22795 or rpt:Rpal_1908 or rpa:RPA4798 or mkn:MKAN_09925 or rpa:RPA1708 | -
rxn35541_c: Enoyl-Coa Hydratase, 3-Hydroxyisovaleryl-Coa Forming | H2O + Dimethylacryloyl-CoA ⇌ 3-Hydroxyisovaleryl-CoA | cytosol | 4.2.1.17 | mkn:MKAN_19500 or mia:OCU_05570 or stri:C7M71_000520 or mmi:MMAR_1002 or mid:MIP_05294 or mhad:B586_08640 or mao:MAP4_1428 or mcz:BN45_51058 or mfj:MFLOJ_40860 or myo:OEM_37940 or mkn:MKAN_09930 or mkn:MKAN_07455 or mcx:BN42_10266 or mit:OCO_08970 or mkn:MKAN_10305 or mkn:MKAN_16660 or mfj:MFLOJ_05350 or mtu:Rv3774 or mmae:MMARE11_47820 or mmv:MYCMA_0431 or mcht:MCHIJ_42380 or sdf:ACG33_12435 or stre:GZL_02173 or mtu:Rv0971c or mkn:MKAN_09625 or mul:MUL_0713 or mkn:MKAN_18175 or mcq:BN44_80035 or dex:HWD60_13890 or mli:MULP_04610 or mkn:MKAN_13465 or myo:OEM_11110 or mit:OCO_28130 or mmi:MMAR_2863 or mav:MAV_3307 or mpa:MAP_1486c | -
rxn27997_c: Beta-Methylcrotonyl-Coa Carboxylase | ATP + H2CO3 + Dimethylacryloyl-CoA → 3-Methylglutaconyl-CoA + ADP + Phosphate + H+ | cytosol | 6.4.1.4 | mcx:BN42_40459 or chro:CXB49_13540 or pbf:CFX0092_A2467 | -
rxn02949_c: (S)-3-Hydroxyisobutyryl-CoA hydro-lyase | Methacrylyl-CoA + H2O ⇌ (S)-3-Hydroxyisobutyryl-CoA | cytosol | 4.2.1.17 | mkn:MKAN_19500 or mia:OCU_05570 or stri:C7M71_000520 or mmi:MMAR_1002 or mid:MIP_05294 or mhad:B586_08640 or mao:MAP4_1428 or mcz:BN45_51058 or mfj:MFLOJ_40860 or myo:OEM_37940 or mkn:MKAN_09930 or mkn:MKAN_07455 or mcx:BN42_10266 or mit:OCO_08970 or mkn:MKAN_10305 or mkn:MKAN_16660 or mfj:MFLOJ_05350 or mtu:Rv3774 or mmae:MMARE11_47820 or mmv:MYCMA_0431 or mcht:MCHIJ_42380 or sdf:ACG33_12435 or stre:GZL_02173 or mtu:Rv0971c or mkn:MKAN_09625 or mul:MUL_0713 or mkn:MKAN_18175 or mcq:BN44_80035 or dex:HWD60_13890 or mli:MULP_04610 or mkn:MKAN_13465 or myo:OEM_11110 or mit:OCO_28130 or mmi:MMAR_2863 or mav:MAV_3307 or mpa:MAP_1486c | -
rxn37861_c: Unsaturated Acyl-Coa Hydratase | 2-methyl-3-hydroxy-butyryl-CoA ⇌ Tiglyl-CoA + H2O | cytosol | 4.2.1.17 | mkn:MKAN_19500 or mia:OCU_05570 or stri:C7M71_000520 or mmi:MMAR_1002 or mid:MIP_05294 or mhad:B586_08640 or mao:MAP4_1428 or mcz:BN45_51058 or mfj:MFLOJ_40860 or myo:OEM_37940 or mkn:MKAN_09930 or mkn:MKAN_07455 or mcx:BN42_10266 or mit:OCO_08970 or mkn:MKAN_10305 or mkn:MKAN_16660 or mfj:MFLOJ_05350 or mtu:Rv3774 or mmae:MMARE11_47820 or mmv:MYCMA_0431 or mcht:MCHIJ_42380 or sdf:ACG33_12435 or stre:GZL_02173 or mtu:Rv0971c or mkn:MKAN_09625 or mul:MUL_0713 or mkn:MKAN_18175 or mcq:BN44_80035 or dex:HWD60_13890 or mli:MULP_04610 or mkn:MKAN_13465 or myo:OEM_11110 or mit:OCO_28130 or mmi:MMAR_2863 or mav:MAV_3307 or mpa:MAP_1486c | -
rxn01996_c: Methylmalonyl-Coa Epimerase | L-methylmalonyl-CoA ⇌ D-methylmalonyl-CoA | cytosol | 5.1.99.1 | mcx:BN42_21227 or kse:Ksed_09410 | -
rxn35544_c: 3-Hydroxy-2-methylpropanoate:NAD+ oxidoreductase | (2R)-3-hydroxy-2-methylpropanoate + NAD ⇌ (2S)-2-methyl-3-oxopropanoate + NADH + H+ | cytosol | 1.1.1.31, 1.1.1.35 | rhj:HZY79_16025 or mkn:MKAN_09625 or bpm:BURPS1710b_0030 or blut:EW640_11700 or mmi:MMAR_1077 or mbo:BQ2027_MB0793 | -
rxn35548_c: Methylmalonate-Semialdehyde Dehydrogenase (Acylating) | NAD + CoA + (2S)-2-methyl-3-oxopropanoate ⇌ NADH + CO2 + Propionyl-CoA | cytosol | 1.2.1.27 | mmi:MMAR_1079 or salf:SMD44_08361 | -
rxn20619_c: Propionyl-Coa Carboxylase | ATP + Propionyl-CoA + H2CO3 → ADP + Phosphate + H+ + D-methylmalonyl-CoA | cytosol | 6.4.1.3 | mmi:MMAR_1251 or mkn:MKAN_05620 or rbm:TEF_07015 or cdh:CDB402_2049 or mkn:MKAN_03355 or mcx:BN42_20791 or mmi:MMAR_1256 or npl:FGF80_18115 | -
rxn33120_c: Acetyl-Coa C-Acyltransferase | 2-Methylacetoacetyl-CoA + CoA ⇌ Acetyl-CoA + Propionyl-CoA | cytosol | 2.3.1.16, 2.3.1.9 | mfj:MFLOJ_47960 or mchi:AN480_21285 or mit:OCO_07240 or tsv:DSM104635_03035 or mkn:MKAN_09965 or mce:MCAN_28181 | -
rxn02926_c: L-3-Amino-isobutanoate:2-oxoglutarate aminotransferase | L-3-Amino-isobutyrate + 2-Oxoglutarate ⇌ L-Glutamate + 3-Oxo-2-methylpropanoate | cytosol | 2.6.1.22 | mlp:MLM_1627 | -
rxn38055_c: Valine Transaminase | 2-Oxoglutarate + L-Valine ⇌ L-Glutamate + 3-Methyl-2-oxobutanoate | cytosol | 2.6.1.42, 2.6.1.6 | rev:HUE57_18035 or mkn:MKAN_02965 | -
rxn38053_c: Isoleucine Transaminase | L-Isoleucine + 2-Oxoglutarate ⇌ L-Glutamate + 3MOP | cytosol | 2.6.1.42 | rev:HUE57_18035 or mkn:MKAN_02965 | -
rxn38054_c: BRANCHED-CHAINAMINOTRANSFERLEU-RXN | L-Leucine + 2-Oxoglutarate ⇌ L-Glutamate + 4MOP | cytosol | 2.6.1.42, 2.6.1.6, 2.6.1.67 | rev:HUE57_18035 or mkn:MKAN_02965 | -
rxn35554_c: 3-methyl-2-oxobutanoate dehydrogenase, 4-Methyl-2-oxopentanoate transforming | 4MOP + TPP + H+ ⇌ 3-Methyl-1-hydroxybutyl-TPP + CO2 | cytosol | 1.2.4.4 | sta:STHERM_c19760 or sand:H3309_00780 or phm:PSMK_10410 | -
rxn35553_c: 3-methyl-2-oxobutanoate dehydrogenase, 3-Methyl-2-oxopentanoate transforming | 3MOP + TPP + H+ ⇌ 2-Methyl-1-hydroxybutyl-TPP + CO2 | cytosol | 1.2.4.4 | sta:STHERM_c19760 or sand:H3309_00780 or phm:PSMK_10410 | -
rxn35549_c: 3-methyl-2-oxobutanoate dehydrogenase | TPP + H+ + 3-Methyl-2-oxobutanoate ⇌ CO2 + 2-Methyl-1-hydroxypropyl-TPP | cytosol | 1.2.4.4 | sta:STHERM_c19760 or sand:H3309_00780 or phm:PSMK_10410 | -
rxn35551_c: 3-methyl-2-oxobutanoate dehydrogenase, 2-Methyl-1-hydroxypropyl-ThPP transforming | 2-Methyl-1-hydroxypropyl-TPP + Lipoamide ⇌ TPP + S-(2-Methylpropionyl)-dihydrolipoamide | cytosol | 1.2.4.4 | sta:STHERM_c19760 or sand:H3309_00780 or phm:PSMK_10410 | -
rxn32720_c: (S)-Methylmalonate semialdehyde:NAD+ oxidoreductase | 3-Oxo-2-methylpropanoate + H2O + NAD ⇌ Methylmalonate + NADH + 2 H+ | cytosol | 1.2.1.3 | mit:OCO_12500 or mkn:MKAN_20970 or mkn:MKAN_05790 or bcep:APZ15_13655 or mkn:MKAN_11260 or mmal:CKJ54_04045 or mav:MAV_1275 or fal:FRAAL2896 or myv:G155_01255 or mhad:B586_01640 or mav:MAV_4946 | -
rxn20202_c: (R)-Methylmalonyl-Coa Coa-Carbonylmutase | L-methylmalonyl-CoA ⇌ Succinyl-CoA | cytosol | 5.4.99.2 | mmal:CKJ54_14320 or mtu:Rv1492 | -
rxn35545_c: (2S,3S)-3-hydroxy-2-methylbutanoyl-CoA:NAD+ oxidoreductase | NAD + 2-methyl-3-hydroxy-butyryl-CoA ⇌ NADH + H+ + 2-Methylacetoacetyl-CoA | cytosol | 1.1.1.178, 1.1.1.35 | bsj:UP17_03735 or mkn:MKAN_09625 or adi:B5T_03344 | -